A3R16 (sirno/niche_expansion_data): Histidine metabolism
Organism: an organism or community that the file does not name
15 reactions and 17 genes.
The model file names no subsystems; reactions are grouped by the subsystem or pathway that their identifiers have in BiGG, VMH, KEGG or MetaCyc, so a group may be only a fragment of its pathway.

- Allantoate + H2O <=> (-)-Ureidoglycolate + Urea in the cytosol. Allantoate amidinohydrolase  reversible (EC 3.5.3.4), encoded by SEED_fig_6666666_304718_peg_1008.
- ATP + Alpha-D-Ribose 5-phosphate <=> AMP + H+ + 5-Phospho-alpha-D-ribose 1-diphosphate in the cytosol. Phosphoribosylpyrophosphate synthetase (EC 2.7.6.1), encoded by SEED_fig_6666666_304718_peg_1961.
- ATP + 5-Phospho-alpha-D-ribose 1-diphosphate => Diphosphate + 1-(5-Phosphoribosyl)-ATP in the cytosol. ATP phosphoribosyltransferase (EC 2.4.2.17), encoded by SEED_fig_6666666_304718_peg_4520.
- H2O + 1-(5-Phosphoribosyl)-ATP => H+ + Diphosphate + 1-(5-Phosphoribosyl)-AMP in the cytosol. Phosphoribosyl-ATP pyrophosphatase (EC 3.6.1.31), encoded by SEED_fig_6666666_304718_peg_4512.
- H2O + 1-(5-Phosphoribosyl)-AMP => 1-(5-Phosphoribosyl)-5-[(5-phosphoribosylamino)methylideneamino]imidazole-4-carboxamide in the cytosol. Phosphoribosyl-AMP cyclohydrolase (EC 3.5.4.19), encoded by SEED_fig_6666666_304718_peg_4512.
- 1-(5-Phosphoribosyl)-5-[(5-phosphoribosylamino)methylideneamino]imidazole-4-carboxamide <=> 5-[(5-phospho-1-deoxyribulos-1-ylamino)methylideneamino]-1-(5-phosphoribosyl)imidazole-4-carboxamide in the cytosol. 1-(5-phosphoribosyl)-5-[(5-phosphoribosylamino)methylideneamino)imidazole-4-carboxamide isomerase (EC 5.3.1.16), encoded by SEED_fig_6666666_304718_peg_4515.
- L-Glutamine + 5-[(5-phospho-1-deoxyribulos-1-ylamino)methylideneamino]-1-(5-phosphoribosyl)imidazole-4-carboxamide => 5-Amino-1-(5-Phospho-D-ribosyl)imidazole-4-carboxamide + D-erythro-1-(Imidazol-4-yl)glycerol 3-phosphate + L-Glutamate + H+ in the cytosol. Imidazole-glycerol-3-phosphate synthase (EC 4.1.3.-), encoded by SEED_fig_6666666_304718_peg_4513 and SEED_fig_6666666_304718_peg_4516.
- D-erythro-1-(Imidazol-4-yl)glycerol 3-phosphate => H2O + 3-(Imidazol-4-yl)-2-oxopropyl phosphate in the cytosol. Imidazoleglycerol-phosphate dehydratase (EC 4.2.1.19), encoded by SEED_fig_6666666_304718_peg_4517.
- L-Glutamate + 3-(Imidazol-4-yl)-2-oxopropyl phosphate => 2-Oxoglutarate + L-Histidinol phosphate in the cytosol. Histidinol-phosphate transaminase (EC 2.6.1.9), encoded by SEED_fig_6666666_304718_peg_2426 or SEED_fig_6666666_304718_peg_4518.
- H2O + L-Histidinol phosphate => L-Histidinol + Phosphate in the cytosol. Histidinol-phosphatase (EC 3.1.3.15), encoded by SEED_fig_6666666_304718_peg_4517.
- H2O + L-Histidinol + 2 NAD+ => 3 H+ + L-Histidine + 2 NADH in the cytosol. Histidinol dehydrogenase (EC 1.1.1.23), encoded by SEED_fig_6666666_304718_peg_4519.
- L-Histidine => Ammonium + Urocanate in the cytosol. Histidase r (EC 4.3.1.3), encoded by SEED_fig_6666666_304718_peg_3288 or SEED_fig_6666666_304718_peg_4086.
- H2O + Urocanate => 4-Imidazolone-5-propanoate in the cytosol. Urocanase (EC 4.2.1.49), encoded by SEED_fig_6666666_304718_peg_4087.
- H2O + 4-Imidazolone-5-propanoate => H+ + N-Formimidoyl-L-glutamate in the cytosol. Imidazolonepropionase (EC 3.5.2.7), encoded by SEED_fig_6666666_304718_peg_1218 or SEED_fig_6666666_304718_peg_4089.
- H+ + H2O + N-Formimidoyl-L-glutamate => L-Glutamate + Formamide in the cytosol. Formimidoylglutamase (EC 3.5.3.8), encoded by SEED_fig_6666666_304718_peg_4090.